Flagellar assembly - Chlamydia trachomatis L3/404/LN
KEGG pathway ctrn02040
Organism: Chlamydia trachomatis L3/404/LN (Prokaryotes > Bacteria > Chlamydiota > Chlamydia)
Derived from the reference map by orthology, which does not show that the pathway is active here.
Class: Cellular Processes > Cell motility

Genes
  L3404_00759: type III secretion system protein [K02409]
  L3404_00758: hypothetical protein [K02411]
  L3404_00757: type III secretion system ATPase [K02412; EC 7.4.2.8]
  L3404_00707: type III secretion system protein [K02417]
  L3404_00063: type III secretion system protein [K02400]
  L3404_00646: RNA polymerase sigma factor [K03086]
  L3404_00640: RNA polymerase factor sigma-54 [K03092]
  L3404_00064: RNA polymerase sigma factor sigma-28 [K02405]
